Path2Models BMID000000141593: One carbon pool by folate
Organism: Borrelia duttonii (strain Ly)
16 reactions and 9 genes.
The model assigns no subsystems; reactions are grouped by the KEGG pathway of their KEGG reaction, so a group may be only a fragment of its pathway. Arrows are two-way because the pipeline did not curate directions.

1. 5,10-methylenetetrahydrofolate,NADPH:dUMP C-methyltransferase (MNXR16754_i), EC 2.1.1.148
   H(+) + (6R)-5,10-methylenetetrahydrofolate + dUMP + NADPH ⇌ dTMP + NADP(+) + (6S)-5,6,7,8-tetrahydrofolate  (intracellular)
   Genes: BDU_1078 or BDU_16004 or MetaCyc_GJ78_936_MONOMER or MetaCyc_GJ78_1465_MONOMER

2. 5,10-Methylenetetrahydrofolate:dUMP C-methyltransferase (MNXR5095_i), EC 2.1.1.45
   (6R)-5,10-methylenetetrahydrofolate + dUMP ⇌ dTMP + dihydrofolate(2-)  (intracellular)

3. 5,6,7,8-tetrahydrofolate:NADP+ oxidoreductase (MNXR1561_i), EC 1.5.1.3
   H(+) + dihydrofolate(2-) + NADPH ⇌ NADP(+) + (6S)-5,6,7,8-tetrahydrofolate  (intracellular)

4. 5,10-methylenetetrahydrofolate:NADP+ oxidoreductase (MNXR3642_i), EC 1.5.1.5
   (6R)-5,10-methylenetetrahydrofolate + NADP(+) ⇌ (6R)-5,10-methenyltetrahydrofolate + NADPH  (intracellular)
   Genes: BDU_31 or MetaCyc_GJ78_31_MONOMER

5. 5,10-Methenyltetrahydrofolate 5-hydrolase (decyclizing) (MNXR3641_i), EC 3.5.4.9, 6.3.4.3
   H2O + (6R)-5,10-methenyltetrahydrofolate ⇌ H(+) + 10-formyltetrahydrofolate(2-)  (intracellular)
   Genes: BDU_31 or MetaCyc_GJ78_31_MONOMER

6. 10-Formyltetrahydrofolate:L-methionyl-tRNA N-formyltransferase (MNXR55425_i), EC 2.1.2.9
   (6S)-5,6,7,8-tetrahydrofolate + N-formylmethionyl-tRNA(fMet) ⇌ 10-formyltetrahydrofolate(2-) + Met-tRNA(Met)  (intracellular)
   Genes: BDU_68

7. Formate:tetrahydrofolate ligase (ADP-forming) (MNXR2319_i), EC 3.5.4.9, 6.3.4.3
   ATP + formate + (6S)-5,6,7,8-tetrahydrofolate ⇌ 10-formyltetrahydrofolate(2-) + ADP + phosphate  (intracellular)

8. 10-Formyltetrahydrofolate amidohydrolase (MNXR2317_i), EC 3.5.1.10
   H2O + 10-formyltetrahydrofolate(2-) ⇌ H(+) + formate + (6S)-5,6,7,8-tetrahydrofolate  (intracellular)

9. 5,10-Methylenetetrahydrofolate:glycine hydroxymethyltransferase (MNXR2619_i), EC 2.1.2.1
   (6R)-5,10-methylenetetrahydrofolate + H2O + glycine ⇌ L-serine + (6S)-5,6,7,8-tetrahydrofolate  (intracellular)
   Genes: BDU_602 or MetaCyc_GJ78_602_MONOMER

10. 5,10-Methylenetetrahydrofolate:D-alanine 2-hydroxymethyltransferase (MNXR14750_i), EC 2.1.2.7
   D-alanine zwitterion + (6R)-5,10-methylenetetrahydrofolate + H2O ⇌ 2-methylserine zwitterion + (6S)-5,6,7,8-tetrahydrofolate  (intracellular)
   Genes: BDU_602

11. S-aminomethyldihydrolipoylprotein:(6S)-tetrahydrofolate aminomethyltransferase (ammonia-forming) (MNXR55550_i), EC 2.1.2.10
   NH4(+) + dihydrolipoylprotein + (6R)-5,10-methylenetetrahydrofolate ⇌ (6S)-5,6,7,8-tetrahydrofolate + S(8)-aminomethyldihydrolipoylprotein  (intracellular)
   Genes: BDU_602

12. Trimethylsulfonium:tetrahydrofolate N-methyltransferase (MNXR15078_i), EC 2.1.1.19
   H(+) + 5-methyltetrahydrofolate(2-) + dimethyl sulfide ⇌ trimethylsulfonium + (6S)-5,6,7,8-tetrahydrofolate  (intracellular)

13. 5-Methyltetrahydrofolate:L-homocysteine S-methyltransferase (MNXR3495_i), EC 2.1.1.13, 2.1.1.14
   L-methionine zwitterion + (6S)-5,6,7,8-tetrahydrofolate ⇌ homocysteine zwitterion + 5-methyltetrahydrofolate(2-)  (intracellular)

14. 5-methyltetrahydrofolate:NAD+ oxidoreductase (MNXR3644_i), EC 1.5.1.20
   H(+) + NADH(2-) + (6R)-5,10-methylenetetrahydrofolate ⇌ 5-methyltetrahydrofolate(2-) + NAD(+)  (intracellular)

15. 5-methyltetrahydrofolate:ferredoxin oxidoreductase (MNXR8683_i), EC 1.5.7.1
   2 H(+) + 2 reduced ferredoxin + (6R)-5,10-methylenetetrahydrofolate ⇌ 2 oxidized ferredoxin + 5-methyltetrahydrofolate(2-)  (intracellular)

16. 5,10-methylenetetrahydrofolate:NAD+ oxidoreductase (MNXR3643_i), EC 1.5.1.15, 1.5.1.5
   (6R)-5,10-methylenetetrahydrofolate + NAD(+) ⇌ NADH(2-) + (6R)-5,10-methenyltetrahydrofolate  (intracellular)
   Genes: BDU_31 or MetaCyc_GJ78_31_MONOMER